EColiCore2 (ECC2) (klamt-lab/CommModelPy): Alanine and Aspartate Metabolism
Organism: an organism or community that the file does not name
3 reactions.
The model file names no subsystems; reactions are grouped by the subsystem or pathway that their identifiers have in BiGG, VMH, KEGG or MetaCyc, so a group may be only a fragment of its pathway.

1. Alanine racemase (ALAR), EC 5.1.1.1
   L-Alanine ⇌ D-Alanine  (cytosol)

2. Asparagine synthetase (ASNS2), EC 6.3.1.1, 6.3.5.4
   L-Aspartate + ATP + Ammonium → AMP + L-Asparagine + H+ + Diphosphate  (cytosol)

3. Aspartate transaminase (ASPTA), EC 2.6.1.1
   2-Oxoglutarate + L-Aspartate ⇌ L-Glutamate + Oxaloacetate  (cytosol)